Path2Models BMID000000140529: Arachidonic acid metabolism
Organism: Nitrosomonas sp. AL212
3 reactions and 3 genes.
The model assigns no subsystems; reactions are grouped by the KEGG pathway of their KEGG reaction, so a group may be only a fragment of its pathway. Arrows are two-way because the pipeline did not curate directions.

1. Glutathione: 15-HPETE oxidoreductase (MNXR17089_i), EC 1.11.1.9
   15(S)-HPETE(1-) + 2 glutathione <-> glutathione disulfide(2-) + H2O + 15(S)-HETE(1-)  (intracellular)
   Genes: NAL212_1923

2. Glutathione: 5-HPETE oxidoreductase (MNXR60350_i), EC 1.11.1.9
   2 glutathione + 5(S)-HPTE <-> glutathione disulfide(2-) + H2O + 5-hydroxy-6E,8Z,11Z,14Z-icosatetraenoate  (intracellular)
   Genes: NAL212_1923

3. (5-Glutamyl)-peptide:amino-acid 5-glutamyltransferase (MNXR59551_i), EC 2.3.2.2
   H(+) + an L-amino acid + leukotriene C4 <-> 5-L-glutamyl amino acid + leukotriene D4  (intracellular)
   Genes: NAL212_1392 or MetaCyc_GHZ8_1245_MONOMER